One subsystem of Bacillus timonensis JC401 (AlGepe/BioDataAnalysis), a genome-scale metabolic model of Peptoniphilus timonensis JC401: 15 reactions and 24 genes.

1. 2-Hydroxybutyrate:NAD+ oxidoreductase, EC 1.1.1.27
   2-Hydroxybutyrate + NAD+ ⇌ H+ + 2-Oxobutanoate + NADH  (cytosol)
   Genes: g.23344.CDS.1427

2. 2-Oxobutanoate formate lyase, EC 2.3.1.54
   2-Oxobutanoate + CoA → Propanoyl-CoA + Formate  (cytosol)
   Genes: g.23344.CDS.3432

3. 2-methylcitrate synthase, EC 2.3.3.5
   H2O + Propanoyl-CoA + Oxaloacetate → H+ + CoA + 2-methylcitrate(3-)  (cytosol)
   Genes: g.23344.CDS.1308

4. Phosphate acetyltransferase, EC 2.3.1.8
   phosphate + Propanoyl-CoA → CoA + Propanoyl phosphate  (cytosol)
   Genes: g.23344.CDS.2142

5. Propionate kinase, EC 2.7.2.1
   ADP + Propanoyl phosphate ⇌ ATP + propionate  (cytosol)
   Genes: g.23344.CDS.3269

6. acetate-CoA ligase (ADP-forming), EC 6.2.1.13
   CoA + ATP + propionate → phosphate + ADP + Propanoyl-CoA  (cytosol)
   Genes: (g.23344.CDS.2014 or g.23344.CDS.3139) and unknown gene

7. S 2 Methyl 3 oxopropanoyl CoA pyruvate carboxyltransferase
   pyruvate + (S)-methylmalonyl-CoA(5-) ⇌ Propanoyl-CoA + Oxaloacetate  (cytosol)
   Genes: g.23344.CDS.713

8. Malonyl CoA pyruvate carboxytransferase
   Malonyl-CoA + pyruvate ⇌ Acetyl-CoA + Oxaloacetate  (cytosol)
   Genes: g.23344.CDS.713

9. Acetoacetyl-CoA:acetate CoA-transferase, EC 6.2.1.16
   CoA + ATP + acetoacetate → Acetoacetyl-CoA + AMP + Diphosphate  (cytosol)
   Genes: g.23344.CDS.3495 or ((g.23344.CDS.3117 or g.23344.CDS.1970 or g.23344.CDS.2292 or g.23344.CDS.1946 or g.23344.CDS.1483 or g.23344.CDS.1835 or g.23344.CDS.858) and unknown gene)

10. 2-methylisocitrate dehydratase, EC 4.2.1.99
   H2O + (Z)-but-2-ene-1,2,3-tricarboxylate ⇌ (2S,3R)-3-hydroxybutane-1,2,3-tricarboxylate  (cytosol)
   Genes: g.23344.CDS.319

11. methylisocitrate lyase, EC 4.1.3.30
   (2S,3R)-3-hydroxybutane-1,2,3-tricarboxylate ⇌ pyruvate + Succinate  (cytosol)
   Genes: g.23344.CDS.1772

12. Methylmalonyl-CoA mutase, EC 5.4.99.2
   Succinyl-CoA ⇌ (R)-methylmalonyl-CoA(5-)  (cytosol)
   Genes: g.23344.CDS.2503 or g.23344.CDS.4456 or g.23344.CDS.4445

13. methylmalonyl-CoA epimerase, EC 5.1.99.1
   (R)-methylmalonyl-CoA(5-) ⇌ (S)-methylmalonyl-CoA(5-)  (cytosol)
   Genes: g.23344.CDS.4263

14. (S)-Methylmalonyl-CoA hydrolase
   H2O + (S)-methylmalonyl-CoA(5-) ⇌ H+ + CoA + Methylmalonate  (cytosol)
   Genes: g.23344.CDS.739

15. 3-Oxopropanoate:NADP+ oxidoreductase (decarboxylating, CoA-acetylating)
   NADP+ + CoA + 3-oxopropanoate ⇌ H+ + NADPH + Malonyl-CoA  (cytosol)
   Genes: g.23344.CDS.733

Subsystem: Propanoate metabolism